A KEGG organism pathway
Organism: Alicycliphilus denitrificans K601 (Prokaryotes > Bacteria > Betaproteobacteria > Alicycliphilus)
Genes are placed on KEGG's reference pathway by orthology. The organism may not use every step.
Only part of this genome's gene assignments is listed here.

Reaction sequence 1 (genes listed for only part of it)
Step 1: Malonyl-[acyl-carrier protein] => Malonyl-[acp] methyl ester. S-Adenosyl-L-methionine + Malonyl-[acyl-carrier protein] <=> S-Adenosyl-L-homocysteine + Malonyl-[acp] methyl ester (R09543, EC 2.1.1.197). Catalysed by malonyl-CoA O-methyltransferase: Alide2_3952.
Step 2: Malonyl-[acp] methyl ester => 3-Ketoglutaryl-[acp] methyl ester. Malonyl-[acp] methyl ester + Malonyl-[acyl-carrier protein] <=> 3-Ketoglutaryl-[acp] methyl ester + CO2 + Acyl-carrier protein (R10115, EC 2.3.1.179, 2.3.1.41). Catalysed by 3-oxoacyl-[acyl-carrier-protein] synthase I: Alide2_0585; 3-oxoacyl-[acyl-carrier-protein] synthase II: Alide2_1265.
Step 3: 3-Ketoglutaryl-[acp] methyl ester => 3-Hydroxyglutaryl-[acp] methyl ester. 3-Ketoglutaryl-[acp] methyl ester + NADPH + H+ <=> 3-Hydroxyglutaryl-[acp] methyl ester + NADP+ (R10116, EC 1.1.1.100). Catalysed by 3-oxoacyl-[acyl-carrier protein] reductase: Alide2_0980, Alide2_1145, Alide2_1263, Alide2_1510, Alide2_1840, Alide2_3079, Alide2_3737, Alide2_4050, Alide2_4537.
Step 4: 3-Hydroxyglutaryl-[acp] methyl ester => Enoylglutaryl-[acp] methyl ester. 3-Hydroxyglutaryl-[acp] methyl ester <=> Enoylglutaryl-[acp] methyl ester + H2O (R10117, EC 4.2.1.59). Catalysed by 3-hydroxyacyl-[acyl-carrier-protein] dehydratase: Alide2_3459.
Step 5: Enoylglutaryl-[acp] methyl ester => Glutaryl-[acp] methyl ester. Enoylglutaryl-[acp] methyl ester + NADPH + H+ <=> Glutaryl-[acp] methyl ester + NADP+ (R10118, EC 1.3.1.10). Catalysed by enoyl-[acyl-carrier protein] reductase I: Alide2_3038, Alide2_4415.
Step 6: Glutaryl-[acp] methyl ester => 3-Ketopimeloyl-[acp] methyl ester. Glutaryl-[acp] methyl ester + Malonyl-[acyl-carrier protein] <=> 3-Ketopimeloyl-[acp] methyl ester + CO2 + Acyl-carrier protein (R10119, EC 2.3.1.179, 2.3.1.41). Catalysed by 3-oxoacyl-[acyl-carrier-protein] synthase I: Alide2_0585; 3-oxoacyl-[acyl-carrier-protein] synthase II: Alide2_1265.
Step 7: 3-Ketopimeloyl-[acp] methyl ester => 3-Hydroxypimeloyl-[acp] methyl ester. 3-Ketopimeloyl-[acp] methyl ester + NADPH + H+ <=> 3-Hydroxypimeloyl-[acp] methyl ester + NADP+ (R10120, EC 1.1.1.100). Catalysed by 3-oxoacyl-[acyl-carrier protein] reductase: Alide2_0980, Alide2_1145, Alide2_1263, Alide2_1510, Alide2_1840, Alide2_3079, Alide2_3737, Alide2_4050, Alide2_4537.
Step 8: 3-Hydroxypimeloyl-[acp] methyl ester => Enoylpimeloyl-[acp] methyl ester. 3-Hydroxypimeloyl-[acp] methyl ester <=> Enoylpimeloyl-[acp] methyl ester + H2O (R10121, EC 4.2.1.59). Catalysed by 3-hydroxyacyl-[acyl-carrier-protein] dehydratase: Alide2_3459.
Step 9: Enoylpimeloyl-[acp] methyl ester => Pimeloyl-[acyl-carrier protein] methyl ester. Enoylpimeloyl-[acp] methyl ester + NADPH + H+ <=> Pimeloyl-[acyl-carrier protein] methyl ester + NADP+ (R10122, EC 1.3.1.10). Catalysed by enoyl-[acyl-carrier protein] reductase I: Alide2_3038, Alide2_4415.
Step 10: Pimeloyl-[acyl-carrier protein] methyl ester => Pimeloyl-[acyl-carrier protein]. Reaction R09725.

Further reactions
Dethiobiotin => Biotin. Dethiobiotin + Sulfur donor + 2 S-Adenosyl-L-methionine + 2 e- + 2 H+ <=> Biotin + 2 L-Methionine + 2 5'-Deoxyadenosine (R01078, EC 2.8.1.6). Catalysed by biotin synthase: Alide2_2486.
Biotin => Biotinyl-5'-AMP. ATP + Biotin <=> Diphosphate + Biotinyl-5'-AMP (R01074, EC 6.3.4.15). Catalysed by BirA family transcriptional regulator, biotin operon repressor / biotin---[acetyl-CoA-carboxylase] ligase: Alide2_4541.
Biotinyl-5'-AMP => Holo-[carboxylase]. Biotinyl-5'-AMP + Apo-[carboxylase] <=> AMP + Holo-[carboxylase] (R05145, EC 6.3.4.15). Catalysed by BirA family transcriptional regulator, biotin operon repressor / biotin---[acetyl-CoA-carboxylase] ligase: Alide2_4541.

This pathway is Biotin metabolism - Alicycliphilus denitrificans K601.
KEGG pathway adk00780
Class: Metabolism > Metabolism of cofactors and vitamins

Biotin (vitamin H or vitamin B7) is the essential cofactor of biotin-dependent carboxylases, such as pyruvate carboxylase and acetyl-CoA carboxylase. Mammals cannot synthesize biotin, while in bacteria, fungi, and plants it is synthesized from pimelate thioester through different pathways. In E. coli and many organisms, pimelate thioester is derived from malonyl-ACP. The pathway starts with the methylation to malonyl-ACP methyl ester, followed by the fatty acid chain elongation cycle to form pimeloyl-ACP methyl ester, which is then demethylated to form pimeloyl-ACP. Pimeloyl-ACP is converted to biotin through the final four steps in the biotin bicyclic ring assembly, which are conserved among biotin-producing organisms. In B. subtilis, biotin is derived from pimeloyl-ACP formed by oxidative cleavage of long-chain acyl-ACPs. Some bacteria synthesize biotin from pimeloyl-CoA derived from pimelate. Biotin is covalently attached to biotin-dependent carboxylase by biotin protein ligase, also known as holocarboxylase synthase in mammals, to form an active holocarboxylase. After degradation of the biotinylated carboxylase into biocytin, it is further degraded by biotinidase to release free biotin, which is recycled in holocarboxylase synthesis. Biotin is catabolized by beta-oxidation of the valeric acid side chain or oxidation of sulfur in the heterocyclic ring.
